# Cardiolipin Biosynthesis CL(18:4(6Z,9Z,12Z,15Z)/22:6(4Z,7Z,10Z,13Z,16Z,19Z)/14:0/18:0) (SMP0255859)

Organism: Homo sapiens
Category: Metabolite Pathway / Metabolic

## Summary
Cardiolipin (CL) is an important component of the inner mitochondrial membrane where it constitutes about 20% of the total lipid composition. It is essential for the optimal function of numerous enzymes that are involved in mitochondrial energy metabolism (Wikipedia). Cardiolipin biosynthesis occurs mainly in the mitochondria, but there also exists an alternative synthesis route for CDP-diacylglycerol that takes place in the endoplasmic reticulum. This second route may supplement this pathway. All membrane-localized enzymes are coloured dark green in the image. First, dihydroxyacetone phosphate (or glycerone phosphate) from glycolysis is used by the cytosolic enzyme glycerol-3-phosphate dehydrogenase [NAD(+)] to synthesize sn-glycerol 3-phosphate. Second, the mitochondrial outer membrane enzyme glycerol-3-phosphate acyltransferase esterifies an acyl-group to the sn-1 position of sn-glycerol 3-phosphate to form 1-acyl-sn-glycerol 3-phosphate (lysophosphatidic acid or LPA). Third, the enzyme 1-acyl-sn-glycerol-3-phosphate acyltransferase converts LPA into phosphatidic acid (PA or 1,2-diacyl-sn-glycerol 3-phosphate) by esterifying an acyl-group to the sn-2 position of the glycerol backbone. PA is then transferred to the inner mitochondrial membrane to continue cardiolipin synthesis. Fourth, magnesium-dependent phosphatidate cytidylyltransferase catalyzes the conversion of PA into CDP-diacylglycerol. Fifth, CDP-diacylglycerol--glycerol-3-phosphate 3-phosphatidyltransferase synthesizes phosphatidylglycerophosphate (PGP). Sixth, phosphatidylglycerophosphatase and protein-tyrosine phosphatase dephosphorylates PGP to form phosphatidylglycerol (PG). Last, cardiolipin synthase catalyzes the synthesis of cardiolipin by transferring a phosphatidyl group from a second CDP-diacylglycerol to PG. It requires a divalent metal cation cofactor.

## References
PMID 16678169, PMID 21173190, PMID 22409430, PMID 18238778, PMID 16460752, PMID 24549054, PMID 7772607, PMID 14702039, PMID 17974005